SRR9206390.asm1 (Gibbons-Lab/2021_microbiome_course_data): Transport, solvent extrusion
Organism: an organism or community that the file does not name
17 reactions and 8 genes.
The model file names no subsystems; reactions are grouped by the subsystem or pathway that their identifiers have in BiGG, VMH, KEGG or MetaCyc, so a group may be only a fragment of its pathway.

reaction | equation | compartment | EC | gene rule | PMID
Ampicilin  transport out via proton antiport TtgABC system  cytoplasmexternal | Ampicillin [cytosol] + H+ [periplasm] → Ampicillin [extracellular space] + H+ [cytosol] | several | - | k141_30_8 or (k141_23_315 and k141_64_155 and k141_64_156) | -
Ampicilin  transport out via proton antiport TtgABC system  periplasmexternal | Ampicillin [periplasm] + H+ [periplasm] → Ampicillin [extracellular space] + H+ [cytosol] | several | - | k141_30_8 or (k141_23_315 and k141_64_155 and k141_64_156) | -
Chloramphenicol extrusion | Chloramphenicol [cytosol] + H+ [periplasm] → Chloramphenicol [extracellular space] + H+ [cytosol] | several | - | k141_30_8 or (k141_23_315 and k141_64_155 and k141_64_156) | -
Chloramphenicol extrusion via ABC system | ATP [cytosol] + Chloramphenicol [cytosol] + H2O [cytosol] → ADP [cytosol] + Chloramphenicol [extracellular space] + H+ [cytosol] + Phosphate [cytosol] | several | - | k141_50_101 | -
Formaldehyde extrusion pump | Formaldehyde [cytosol] + H+ [periplasm] → Formaldehyde [extracellular space] + H+ [cytosol] | several | - | k141_20_130 and k141_40_44 | -
Indole transport out via proton antiport  cytosolexternal | H+ [periplasm] + Indole [cytosol] → H+ [cytosol] + Indole [extracellular space] | several | - | k141_30_8 or (k141_23_315 and k141_64_155 and k141_64_156) | -
Indole transport out via proton antiport  periplasmexternal | H+ [periplasm] + Indole [periplasm] → H+ [cytosol] + Indole [extracellular space] | several | - | k141_30_8 or (k141_23_315 and k141_64_155 and k141_64_156) | -
M xylene  transport out via proton antiport  cytosolexternal | H+ [periplasm] + M-Xylene [cytosol] → H+ [cytosol] + M-Xylene [extracellular space] | several | - | k141_30_8 or (k141_23_315 and k141_64_155 and k141_64_156) | -
M xylene transport out via proton antiport  periplasmexternal | H+ [periplasm] + M-Xylene [periplasm] → H+ [cytosol] + M-Xylene [extracellular space] | several | - | k141_30_8 or (k141_23_315 and k141_64_155 and k141_64_156) | -
Phenylethanol extrusiont via ABC system | ATP [cytosol] + H2O [cytosol] + Phenylethyl alcohol [cytosol] → ADP [cytosol] + H+ [cytosol] + Phenylethyl alcohol [extracellular space] + Phosphate [cytosol] | several | - | k141_50_101 | -
P xylene  transport out via proton antiport  cytosolexternal | H+ [periplasm] + P-methyltoluene [cytosol] → H+ [cytosol] + P-methyltoluene [extracellular space] | several | - | k141_30_8 or (k141_23_315 and k141_64_155 and k141_64_156) | -
P xylene transport out via proton antiport  periplasmexternal | H+ [periplasm] + P-methyltoluene [periplasm] → H+ [cytosol] + P-methyltoluene [extracellular space] | several | - | k141_30_8 or (k141_23_315 and k141_64_155 and k141_64_156) | -
Toluene  transport out via proton antiport  cytosolexternal | H+ [periplasm] + Toluene [cytosol] → H+ [cytosol] + Toluene [extracellular space] | several | - | k141_30_8 or (k141_23_315 and k141_64_155 and k141_64_156) | -
Toluene  transport out via proton antiport  cytosolperiplasm | H+ [periplasm] + Toluene [cytosol] → H+ [cytosol] + Toluene [periplasm] | several | - | k141_64_137 | -
Toluene transport out via proton antiport  periplasmexternal | H+ [periplasm] + Toluene [periplasm] → H+ [cytosol] + Toluene [extracellular space] | several | - | k141_30_8 or (k141_23_315 and k141_64_155 and k141_64_156) | -
Tetracycline transport via TtgABC  system | H+ [periplasm] + Tetracycline [cytosol] → H+ [cytosol] + Tetracycline [extracellular space] | several | - | k141_30_8 or (k141_23_315 and k141_64_155 and k141_64_156) | -
Tetracycline Efflux  MSF | H+ [periplasm] + Tetracycline [cytosol] → H+ [cytosol] + Tetracycline [periplasm] | several | - | k141_64_137 | -

Genes: k141_30_8, k141_23_315, k141_64_155, k141_64_156, k141_50_101, k141_20_130, k141_40_44, k141_64_137